Amino acid salvage in an organism or community that the file does not name
Subsystem of iJL197 (jclachance/iJL208), a genome-scale metabolic model of an organism or community that the file does not name. It holds 17 reactions and 7 genes.

- L-alanyl-L-aspartate + H2O ⇌ L-Alanine + L-Aspartate in the cytosol. aminopeptidase, encoded by Mfl056 or (pepA [Mfl070] and pepA [Mfl071] and pepA [Mfl072]) or map [Mfl145] or Mfl241 or Mfl379.
- H2O + met-L-ala-L ⇌ L-Alanine + L-Methionine in the cytosol. aminopeptidase, encoded by Mfl056 or (pepA [Mfl070] and pepA [Mfl071] and pepA [Mfl072]) or map [Mfl145] or Mfl241 or Mfl379.
- ala-L-gln-L + H2O ⇌ L-Alanine + L-Glutamine in the cytosol. aminopeptidase, encoded by Mfl056 or (pepA [Mfl070] and pepA [Mfl071] and pepA [Mfl072]) or map [Mfl145] or Mfl241 or Mfl379.
- ala-L-glu-L + H2O ⇌ L-Alanine + L-Glutamate in the cytosol. aminopeptidase, encoded by Mfl056 or (pepA [Mfl070] and pepA [Mfl071] and pepA [Mfl072]) or map [Mfl145] or Mfl241 or Mfl379.
- L-alanylglycine + H2O ⇌ L-Alanine + Glycine in the cytosol. aminopeptidase, encoded by Mfl056 or (pepA [Mfl070] and pepA [Mfl071] and pepA [Mfl072]) or map [Mfl145] or Mfl241 or Mfl379.
- Alanylhistidine + H2O ⇌ L-Alanine + L-Histidine in the cytosol. aminopeptidase, encoded by Mfl056 or (pepA [Mfl070] and pepA [Mfl071] and pepA [Mfl072]) or map [Mfl145] or Mfl241 or Mfl379.
- N-L-Alanyl-L-leucine + H2O ⇌ L-Alanine + L-Leucine in the cytosol. aminopeptidase, encoded by Mfl056 or (pepA [Mfl070] and pepA [Mfl071] and pepA [Mfl072]) or map [Mfl145] or Mfl241 or Mfl379.
- N-L-alanyl-L-threonine + H2O ⇌ L-Alanine + L-Threonine in the cytosol. aminopeptidase, encoded by Mfl056 or (pepA [Mfl070] and pepA [Mfl071] and pepA [Mfl072]) or map [Mfl145] or Mfl241 or Mfl379.
- glycyl-L-glutamic acid + H2O ⇌ L-Glutamate + Glycine in the cytosol. aminopeptidase, encoded by Mfl056 or (pepA [Mfl070] and pepA [Mfl071] and pepA [Mfl072]) or map [Mfl145] or Mfl241 or Mfl379.
- N-Glycyl-L-methionine + H2O ⇌ Glycine + L-Methionine in the cytosol. aminopeptidase, encoded by Mfl056 or (pepA [Mfl070] and pepA [Mfl071] and pepA [Mfl072]) or map [Mfl145] or Mfl241 or Mfl379.
- N-glycyl-L-aspartic acid + H2O ⇌ L-Aspartate + Glycine in the cytosol. aminopeptidase, encoded by Mfl056 or (pepA [Mfl070] and pepA [Mfl071] and pepA [Mfl072]) or map [Mfl145] or Mfl241 or Mfl379.
- L-Proline, 1-glycyl- + H2O ⇌ Glycine + L-Proline in the cytosol. aminopeptidase, encoded by Mfl056 or (pepA [Mfl070] and pepA [Mfl071] and pepA [Mfl072]) or map [Mfl145] or Mfl241 or Mfl379.
- glycyl-L-asparagine + H2O ⇌ L-Asparagine + Glycine in the cytosol. aminopeptidase, encoded by Mfl056 or (pepA [Mfl070] and pepA [Mfl071] and pepA [Mfl072]) or map [Mfl145] or Mfl241 or Mfl379.
- L-Glycylglutamine + H2O ⇌ L-Glutamine + Glycine in the cytosol. aminopeptidase, encoded by Mfl056 or (pepA [Mfl070] and pepA [Mfl071] and pepA [Mfl072]) or map [Mfl145] or Mfl241 or Mfl379.
- L-Serine + 5,6,7,8-Tetrahydrofolate ⇌ Glycine + H2O + 5,10-Methylenetetrahydrofolate in the cytosol. glycine hydroxymethyltransferase, reversible (EC 2.1.2.1), encoded by glyA [Mfl106].
- Cys-Gly + H2O ⇌ L-Cysteine + Glycine in the cytosol. membrane alanyl aminopeptidase, no gene assigned.
- 1-Pyrroline-5-carboxylate + 2 H+ + NADPH → NADP+ + L-Proline in the cytosol. pyrroline-5-carboxylate reductase (EC 1.5.1.2), encoded by Mfl045.

Genes: Mfl056, pepA, map, Mfl241, Mfl379, glyA, Mfl045